blankName (saracardoso/Metabolic_Models): Beta oxidation of unsaturated fatty acids (n-9) (peroxisomal)
Organism: Homo sapiens
38 reactions and 9 genes.

reaction | equation | compartment | EC | gene rule | PMID
MAR03326 | hexacosenoyl-CoA + O2 => H2O2 + trans,cis-2,17-hexacosadienoyl-CoA | peroxisome | 1.3.3.6 | ACOX3 or ACOX1 | -
MAR03327 | H2O + trans,cis-2,17-hexacosadienoyl-CoA => 3(S)-hydroxy-hexacosenoyl-CoA | peroxisome | 4.2.1.17 | HADHA and EHHADH and ECI1 and ECI2 | -
MAR03328 | 3(S)-hydroxy-hexacosenoyl-CoA + NAD+ => 3-oxo-hexacosenoyl-CoA + H+ + NADH | peroxisome | 1.1.1.35, 1.1.1.211 | ACAA1 and EHHADH and HSD17B4 | -
MAR03329 | 3-oxo-hexacosenoyl-CoA + CoA => (15Z)-tetracosenoyl-CoA + acetyl-CoA | peroxisome | 2.3.1.16 | ACAA1 and MYO5B | -
MAR03330 | (15Z)-tetracosenoyl-CoA + O2 => H2O2 + trans,cis-2,15-tetracosadienoyl-CoA | peroxisome | 1.3.3.6 | ACOX3 or ACOX1 | -
MAR03331 | H2O + trans,cis-2,15-tetracosadienoyl-CoA => 3(S)-hydroxy-cis-15-tetracosaenoyl-CoA | peroxisome | 4.2.1.17 | HADHA and EHHADH and ECI1 and ECI2 | -
MAR03332 | 3(S)-hydroxy-cis-15-tetracosaenoyl-CoA + NAD+ => 3-oxo-cis-15-tetracosaenoyl-CoA + H+ + NADH | peroxisome | 1.1.1.35, 1.1.1.211 | ACAA1 and EHHADH and HSD17B4 | -
MAR03333 | 3-oxo-cis-15-tetracosaenoyl-CoA + CoA => (13Z)-docosenoyl-CoA + acetyl-CoA | peroxisome | 2.3.1.16 | ACAA1 and MYO5B | -
MAR03334 | (13Z)-docosenoyl-CoA + O2 => H2O2 + trans,cis-2,13-docosadienoyl-CoA | peroxisome | 1.3.3.6 | ACOX3 or ACOX1 | -
MAR03335 | H2O + trans,cis-2,13-docosadienoyl-CoA => 3(S)-hydroxy-13-cis-docosenoyl-CoA | peroxisome | 4.2.1.17 | HADHA and EHHADH and ECI1 and ECI2 | -
MAR03336 | 3(S)-hydroxy-13-cis-docosenoyl-CoA + NAD+ => 3-oxo-13cis-docosenoyl-CoA + H+ + NADH | peroxisome | 1.1.1.35, 1.1.1.211 | ACAA1 and EHHADH and HSD17B4 | -
MAR03337 | 3-oxo-13cis-docosenoyl-CoA + CoA => (11Z)-eicosenoyl-CoA + acetyl-CoA | peroxisome | 2.3.1.16 | ACAA1 and MYO5B | -
MAR03338 | (11Z)-eicosenoyl-CoA + O2 => H2O2 + trans,cis-2,11-eicosadienoyl-CoA | peroxisome | 1.3.3.6 | ACOX3 or ACOX1 | -
MAR03339 | H2O + trans,cis-2,11-eicosadienoyl-CoA => 3(S)-hydroxy-11-cis-eicosenoyl-CoA | peroxisome | 4.2.1.17 | HADHA and EHHADH and ECI1 and ECI2 | -
MAR03340 | 3(S)-hydroxy-11-cis-eicosenoyl-CoA + NAD+ => 3-oxo-11-cis-eicosenoyl-CoA + H+ + NADH | peroxisome | 1.1.1.35, 1.1.1.211 | ACAA1 and EHHADH and HSD17B4 | -
MAR03341 | 3-oxo-11-cis-eicosenoyl-CoA + CoA => acetyl-CoA + oleoyl-CoA | peroxisome | 2.3.1.16 | ACAA1 and MYO5B | -
MAR03342 | O2 + oleoyl-CoA => H2O2 + trans,cis-octadeca-2,9-dienoyl-CoA | peroxisome | 1.3.3.6 | ACOX3 or ACOX1 | -
MAR03343 | H2O + trans,cis-octadeca-2,9-dienoyl-CoA => (S)-3-hydroxyoleyleoyl-CoA | peroxisome | 4.2.1.17 | HADHA and EHHADH and ECI1 and ECI2 | -
MAR03344 | (S)-3-hydroxyoleyleoyl-CoA + NAD+ => 3-oxooleoyl-CoA + H+ + NADH | peroxisome | 1.1.1.35, 1.1.1.211 | ACAA1 and EHHADH and HSD17B4 | -
MAR03345 | 3-oxooleoyl-CoA + CoA => 7-hexadecenoyl-CoA + acetyl-CoA | peroxisome | 2.3.1.16 | ACAA1 and MYO5B | -
MAR03346 | 7-hexadecenoyl-CoA + O2 => H2O2 + trans,cis-hexadeca-2,7-dienoyl-CoA | peroxisome | 1.3.3.6 | ACOX3 or ACOX1 | 1047780, 8973539, 11135616
MAR03347 | H2O + trans,cis-hexadeca-2,7-dienoyl-CoA => (S)-3-hydroxy-7-hexadecenoyl-CoA | peroxisome | 4.2.1.17 | HADHA and EHHADH and ECI1 and ECI2 | 9920399, 10407780, 9568246, 7923814
MAR03348 | (S)-3-hydroxy-7-hexadecenoyl-CoA + NAD+ => 3-oxo-7-hexadecenoyl-CoA + H+ + NADH | peroxisome | 1.1.1.35, 1.1.1.211 | ACAA1 and EHHADH and HSD17B4 | 7923814, 8319713, 11427448, 9920399
MAR03349 | 3-oxo-7-hexadecenoyl-CoA + CoA => 5-tetradecenoyl-CoA + acetyl-CoA | peroxisome | 2.3.1.16 | ACAA1 and MYO5B | 7923814, 9920399, 9568246
MAR03350 | 5-tetradecenoyl-CoA + O2 => H2O2 + trans,cis-myristo-2,5-dienoyl-CoA | peroxisome | 1.3.3.6 | ACOX3 or ACOX1 | 1047780, 8973539, 11135616
MAR03351 | H2O + trans,cis-myristo-2,5-dienoyl-CoA => cis-(3S)-hydroxytetradec-5-enoyl-CoA | peroxisome | 4.2.1.17 | HADHA and EHHADH and ECI1 and ECI2 | 9568246, 7923814, 9920399, 10407780
MAR03352 | cis-(3S)-hydroxytetradec-5-enoyl-CoA + NAD+ => 3-oxomyrist-5-enoyl-CoA + H+ + NADH | peroxisome | 1.1.1.35, 1.1.1.211 | ACAA1 and EHHADH and HSD17B4 | 8319713, 11427448, 9920399, 7923814
MAR03353 | 3-oxomyrist-5-enoyl-CoA + CoA => (3Z)-dodecenoyl-CoA + acetyl-CoA | peroxisome | 2.3.1.16 | ACAA1 and MYO5B | 9920399, 9568246, 7923814
MAR03355 | (2E)-dodecenoyl-CoA <=> (3Z)-dodecenoyl-CoA | peroxisome | 5.3.3.8 | HADHA and EHHADH and ECI1 and ECI2 | 8486162
MAR03364 | O2 + palmitoleoyl-CoA => H2O2 + trans,cis-hexadeca-2,9-dienoyl-CoA | peroxisome | 1.3.3.6 | ACOX3 or ACOX1 | 1047780, 8973539, 11135616
MAR03365 | H2O + trans,cis-hexadeca-2,9-dienoyl-CoA => (S)-3-hydroxypalmitoleoyl-CoA | peroxisome | 4.2.1.17 | HADHA and EHHADH and ECI1 and ECI2 | 9920399, 10407780, 9568246, 7923814
MAR03367 | (S)-3-hydroxypalmitoleoyl-CoA + NAD+ => 3-oxopalmitoleoyl-CoA + H+ + NADH | peroxisome | 1.1.1.35, 1.1.1.211 | ACAA1 and EHHADH and HSD17B4 | 7923814, 8319713, 11427448, 9920399
MAR03368 | 3-oxopalmitoleoyl-CoA + CoA => (7Z)-tetradecenoyl-CoA + acetyl-CoA | peroxisome | 2.3.1.16 | ACAA1 and MYO5B | 7923814, 9920399, 9568246
MAR03369 | (7Z)-tetradecenoyl-CoA + O2 => H2O2 + trans,cis-myristo-2,7-dienoyl-CoA | peroxisome | 1.3.3.6 | ACOX3 or ACOX1 | 1047780, 8973539, 11135616
MAR03370 | H2O + trans,cis-myristo-2,7-dienoyl-CoA => cis-(3S)-hydroxytetradec-7-enoyl-CoA | peroxisome | 4.2.1.17 | HADHA and EHHADH and ECI1 and ECI2 | 9568246, 7923814, 9920399, 10407780
MAR03372 | cis-(3S)-hydroxytetradec-7-enoyl-CoA + NAD+ => 3-oxomyrist-7-enoyl-CoA + H+ + NADH | peroxisome | 1.1.1.35, 1.1.1.211 | ACAA1 and EHHADH and HSD17B4 | 8319713, 11427448, 9920399, 7923814
MAR03373 | 3-oxomyrist-7-enoyl-CoA + CoA => (5Z)-dodecenoyl-CoA + acetyl-CoA | peroxisome | 2.3.1.16 | ACAA1 and MYO5B | 9920399, 9568246, 7923814
MAR03375 | (2E)-dodecenoyl-CoA <=> (5Z)-dodecenoyl-CoA | peroxisome | 5.3.3.8 | HADHA and EHHADH and ECI1 and ECI2 | -

Genes: ACOX3, ACOX1, HADHA, EHHADH, ECI1, ECI2, ACAA1, HSD17B4, MYO5B